Urea cycle in Salmonella enterica subsp enterica serovar Agona str 13 E 05
Subsystem of AGORA2 Salmonella enterica subsp enterica serovar Agona str 13 E 05, a genome-scale metabolic model of Salmonella enterica subsp enterica serovar Agona str 13 E 05, version 2.01. It holds 8 reactions and 20 genes.

- Acetyl-CoA + L-glutamate -> N-acetyl-L-glutamate(2-) + Coenzyme A + proton in the cytosol. N-acetylglutamate synthase (EC 2.3.1.1), encoded by 1265638.3.915_1.peg.
- N(2)-acetyl-L-ornithine + Water <-> Acetate + Ornithine in the cytosol. Acetylornithine deacetylase, reversible (EC 3.5.1.14, 3.5.1.16), encoded by 1265638.3.33.peg or 1265638.3.3444_10.peg or 1265638.3.3650.peg.
- L-arginine + Glycine <-> guanidinoacetic acid + Ornithine in the cytosol. Glycine Amidinotransferase, Cytosolic (EC 2.1.4.1), encoded by SA13_RS25730 or SA13_RS15940 or WP_000130175.1 or SA13_RS18090.
- Carbamoyl phosphate + Ornithine <-> L-citrulline + proton + hydrogenphosphate in the cytosol. ornithine carbamoyltransferase (EC 2.1.3.3), encoded by 1265638.3.2612_21.peg or 1265638.3.2618_21.peg.
- proton + Ornithine -> Carbon dioxide + Putrescine in the cytosol. Ornithine Decarboxylase (EC 4.1.1.17), encoded by (WP_000839737.1 or SA13_RS08425 or WP_001292402.1 or SA13_RS11715) or (SA13_RS07575 or SA13_RS11230 or WP_000132306.1 or WP_000056587.1).
- S-Adenosylmethioninamine + Putrescine -> 5-Methylthioadenosine + proton + Spermidine in the cytosol. Spermidine Synthase (EC 2.5.1.16), encoded by SA13_RS26795.
- 2-acetamido-5-oxopentanoate + Nicotinamide adenine dinucleotide phosphate + hydrogenphosphate <-> N-acetyl-L-gamma-glutamyl phosphate(3-) + proton + Nicotinamide adenine dinucleotide phosphate - reduced in the cytosol. N-acetyl-g-glutamyl-phosphate reductase (EC 1.2.1.38), encoded by 1265638.3.4194.peg.
- L-Glutamate 5-semialdehyde -> 1-Pyrroline-5-carboxylate + Water + proton in the cytosol. L-Glutamate 5-Semialdehyde Dehydratase (Spontaneous), no gene assigned.